# Biosynthesis of secondary metabolites - Companilactobacillus alimentarius
KEGG pathway lali01110
Organism: Companilactobacillus alimentarius (Prokaryotes > Bacteria > Bacilli > Companilactobacillus)
The steps and any description are KEGG's general ones. This genome's genes are matched to them by orthology.
Class: Pathway map

Riboflavin biosynthesis, plants and bacteria, GTP => riboflavin/FMN/FAD (module M00125, complete in this genome)
1) GTP <=> 2,5-Diamino-6-(5-phospho-D-ribosylamino)pyrimidin-4(3H)-one. GTP + 4 H2O <=> Formate + 2,5-Diamino-6-(5-phospho-D-ribosylamino)pyrimidin-4(3H)-one + 2 Orthophosphate (R00425, EC 3.5.4.25). Catalysed by 3,4-dihydroxy 2-butanone 4-phosphate synthase / GTP cyclohydrolase II: LA20249_02100.
2) 2,5-Diamino-6-(5-phospho-D-ribosylamino)pyrimidin-4(3H)-one <=> 5-Amino-6-(5'-phosphoribosylamino)uracil. 2,5-Diamino-6-(5-phospho-D-ribosylamino)pyrimidin-4(3H)-one + H2O <=> 5-Amino-6-(5'-phosphoribosylamino)uracil + Ammonia (R03459, EC 3.5.4.26). Catalysed by diaminohydroxyphosphoribosylaminopyrimidine deaminase / 5-amino-6-(5-phosphoribosylamino)uracil reductase: LA20249_02090.
3) 5-Amino-6-(5'-phosphoribosylamino)uracil <=> 5-Amino-6-(5'-phospho-D-ribitylamino)uracil. 5-Amino-6-(5'-phospho-D-ribitylamino)uracil + NADP+ <=> 5-Amino-6-(5'-phosphoribosylamino)uracil + NADPH + H+ (R03458, EC 1.1.1.193). Catalysed by diaminohydroxyphosphoribosylaminopyrimidine deaminase / 5-amino-6-(5-phosphoribosylamino)uracil reductase: LA20249_02090.
4) 5-Amino-6-(5'-phospho-D-ribitylamino)uracil <=> 5-Amino-6-(1-D-ribitylamino)uracil. 5-Amino-6-(5'-phospho-D-ribitylamino)uracil + H2O <=> 5-Amino-6-(1-D-ribitylamino)uracil + Orthophosphate (R07280, EC 3.1.3.104). Catalysed by FMN hydrolase / 5-amino-6-(5-phospho-D-ribitylamino)uracil phosphatase: LA20249_00720, LA20249_00960, LA20249_08940.
5) New starting compound: D-Ribulose 5-phosphate <=> L-3,4-Dihydroxybutan-2-one 4-phosphate. D-Ribulose 5-phosphate <=> L-3,4-Dihydroxybutan-2-one 4-phosphate + Formate (R07281, EC 4.1.99.12). Catalysed by 3,4-dihydroxy 2-butanone 4-phosphate synthase / GTP cyclohydrolase II: LA20249_02100.
6) 5-Amino-6-(1-D-ribitylamino)uracil + L-3,4-Dihydroxybutan-2-one 4-phosphate <=> 6,7-Dimethyl-8-(D-ribityl)lumazine. 5-Amino-6-(1-D-ribitylamino)uracil + L-3,4-Dihydroxybutan-2-one 4-phosphate <=> 6,7-Dimethyl-8-(D-ribityl)lumazine + 2 H2O + Orthophosphate (R04457, EC 2.5.1.78). Catalysed by 6,7-dimethyl-8-ribityllumazine synthase: LA20249_02105.
7) 6,7-Dimethyl-8-(D-ribityl)lumazine <=> Riboflavin. 2 6,7-Dimethyl-8-(D-ribityl)lumazine <=> Riboflavin + 5-Amino-6-(1-D-ribitylamino)uracil (R00066, EC 2.5.1.9). Catalysed by riboflavin synthase: LA20249_02095.
8) Riboflavin <=> FMN. ATP + Riboflavin <=> ADP + FMN (R00549, EC 2.7.1.26). Catalysed by riboflavin kinase / FMN adenylyltransferase: LA20249_03770.
9) FMN <=> FAD. ATP + FMN <=> Diphosphate + FAD (R00161, EC 2.7.7.2). Catalysed by riboflavin kinase / FMN adenylyltransferase: LA20249_03770.

Threonine biosynthesis, aspartate => homoserine => threonine (module M00018, complete in this genome)
1) L-Aspartate <=> 4-Phospho-L-aspartate. ATP + L-Aspartate <=> ADP + 4-Phospho-L-aspartate (R00480, EC 2.7.2.4). Catalysed by aspartate kinase: LA20249_03140, LA20249_04725.
2) 4-Phospho-L-aspartate <=> L-Aspartate 4-semialdehyde. L-Aspartate 4-semialdehyde + Orthophosphate + NADP+ <=> 4-Phospho-L-aspartate + NADPH + H+ (R02291, EC 1.2.1.11). Catalysed by aspartate-semialdehyde dehydrogenase: LA20249_04685.
3) L-Aspartate 4-semialdehyde <=> L-Homoserine. L-Homoserine + NAD+ <=> L-Aspartate 4-semialdehyde + NADH + H+ (R01773, EC 1.1.1.3). Catalysed by homoserine dehydrogenase: LA20249_03145. Alternatively: L-Homoserine + NADP+ <=> L-Aspartate 4-semialdehyde + NADPH + H+ (R01775, EC 1.1.1.3). Catalysed by homoserine dehydrogenase: LA20249_03145.
4) L-Homoserine <=> O-Phospho-L-homoserine. ATP + L-Homoserine <=> ADP + O-Phospho-L-homoserine (R01771, EC 2.7.1.39). Catalysed by homoserine kinase: LA20249_03155.
5) O-Phospho-L-homoserine <=> L-Threonine. O-Phospho-L-homoserine + H2O <=> L-Threonine + Orthophosphate (R01466, EC 4.2.3.1). Catalysed by threonine synthase: LA20249_03150.

C10-C20 isoprenoid biosynthesis, bacteria (module M00364, complete in this genome)
1) Dimethylallyl diphosphate + Isopentenyl diphosphate <=> Geranyl diphosphate. Dimethylallyl diphosphate + Isopentenyl diphosphate <=> Diphosphate + Geranyl diphosphate (R01658, EC 2.5.1.1). Catalysed by geranylgeranyl diphosphate synthase, type II: LA20249_04095.
2) Geranyl diphosphate + Isopentenyl diphosphate <=> trans,trans-Farnesyl diphosphate. Geranyl diphosphate + Isopentenyl diphosphate <=> Diphosphate + trans,trans-Farnesyl diphosphate (R02003, EC 2.5.1.10). Catalysed by geranylgeranyl diphosphate synthase, type II: LA20249_04095.
3) trans,trans-Farnesyl diphosphate + Isopentenyl diphosphate <=> Geranylgeranyl diphosphate. trans,trans-Farnesyl diphosphate + Isopentenyl diphosphate <=> Diphosphate + Geranylgeranyl diphosphate (R02061, EC 2.5.1.29). Catalysed by geranylgeranyl diphosphate synthase, type II: LA20249_04095.

Cysteine biosynthesis, serine => cysteine (module M00021, complete in this genome)
1) L-Serine <=> O-Acetyl-L-serine. L-Serine + Acetyl-CoA <=> O-Acetyl-L-serine + CoA (R00586, EC 2.3.1.30). Catalysed by serine O-acetyltransferase: LA20249_05495.
2) O-Acetyl-L-serine + Hydrogen sulfide <=> L-Cysteine. O-Acetyl-L-serine + Hydrogen sulfide <=> L-Cysteine + Acetate (R00897, EC 2.5.1.47). Catalysed by cysteine synthase: LA20249_05500.

Lysine biosynthesis, DAP aminotransferase pathway, aspartate => lysine (module M00527, partly present)
1) L-Aspartate <=> 4-Phospho-L-aspartate. Reaction R00480 (LA20249_03140, LA20249_04725), as in step 1 of module M00018.
2) 4-Phospho-L-aspartate <=> L-Aspartate 4-semialdehyde. Reaction R02291 (LA20249_04685), as in step 2 of module M00018.
3) L-Aspartate 4-semialdehyde <=> (2S,4S)-4-Hydroxy-2,3,4,5-tetrahydrodipicolinate. L-Aspartate 4-semialdehyde + Pyruvate <=> (2S,4S)-4-Hydroxy-2,3,4,5-tetrahydrodipicolinate + H2O (R10147, EC 4.3.3.7). Catalysed by 4-hydroxy-tetrahydrodipicolinate synthase: LA20249_04700.
4) (2S,4S)-4-Hydroxy-2,3,4,5-tetrahydrodipicolinate <=> 2,3,4,5-Tetrahydrodipicolinate. 2,3,4,5-Tetrahydrodipicolinate + NAD+ + H2O <=> (2S,4S)-4-Hydroxy-2,3,4,5-tetrahydrodipicolinate + NADH + H+ (R04198, EC 1.17.1.8). Catalysed by 4-hydroxy-tetrahydrodipicolinate reductase: LA20249_04695. Alternatively: 2,3,4,5-Tetrahydrodipicolinate + NADP+ + H2O <=> (2S,4S)-4-Hydroxy-2,3,4,5-tetrahydrodipicolinate + NADPH + H+ (R04199, EC 1.17.1.8). Catalysed by 4-hydroxy-tetrahydrodipicolinate reductase: LA20249_04695.
5) 2,3,4,5-Tetrahydrodipicolinate <=> LL-2,6-Diaminoheptanedioate. Reaction R07613. No gene is listed for this step.
6) LL-2,6-Diaminoheptanedioate <=> meso-2,6-Diaminoheptanedioate (R02735, EC 5.1.1.7). Catalysed by diaminopimelate epimerase: LA20249_04730.
7) meso-2,6-Diaminoheptanedioate <=> L-Lysine. meso-2,6-Diaminoheptanedioate <=> L-Lysine + CO2 (R00451, EC 4.1.1.20). Catalysed by diaminopimelate decarboxylase: LA20249_04715.

C5 isoprenoid biosynthesis, mevalonate pathway (module M00095, partly present)
1) Acetyl-CoA <=> Acetoacetyl-CoA. 2 Acetyl-CoA <=> CoA + Acetoacetyl-CoA (R00238, EC 2.3.1.9). Catalysed by acetyl-CoA C-acetyltransferase: LA20249_05670.
2) Acetoacetyl-CoA + Acetyl-CoA <=> (S)-3-Hydroxy-3-methylglutaryl-CoA. (S)-3-Hydroxy-3-methylglutaryl-CoA + CoA <=> Acetyl-CoA + H2O + Acetoacetyl-CoA (R01978, EC 2.3.3.10). Catalysed by hydroxymethylglutaryl-CoA synthase: LA20249_05660.
3) (S)-3-Hydroxy-3-methylglutaryl-CoA <=> (R)-Mevalonate. Reaction R02082. No gene is listed for this step.
4) (R)-Mevalonate <=> (R)-5-Phosphomevalonate. ATP + (R)-Mevalonate <=> ADP + (R)-5-Phosphomevalonate (R02245, EC 2.7.1.36). Catalysed by mevalonate kinase: LA20249_03065.
5) (R)-5-Phosphomevalonate <=> (R)-5-Diphosphomevalonate. ATP + (R)-5-Phosphomevalonate <=> ADP + (R)-5-Diphosphomevalonate (R03245, EC 2.7.4.2). Catalysed by phosphomevalonate kinase: LA20249_03075.
6) (R)-5-Diphosphomevalonate <=> Isopentenyl diphosphate. ATP + (R)-5-Diphosphomevalonate <=> ADP + Orthophosphate + Isopentenyl diphosphate + CO2 (R01121, EC 4.1.1.33). Catalysed by diphosphomevalonate decarboxylase: LA20249_03070.
7) Isopentenyl diphosphate <=> Dimethylallyl diphosphate (R01123, EC 5.3.3.2). Catalysed by isopentenyl-diphosphate Delta-isomerase: LA20249_03080.

Further reactions
(S)-3-Hydroxy-3-methylglutaryl-CoA <=> (R)-Mevalonate. (R)-Mevalonate + CoA + 2 NAD+ <=> (S)-3-Hydroxy-3-methylglutaryl-CoA + 2 NADH + 2 H+ (R02081, EC 1.1.1.88). Catalysed by hydroxymethylglutaryl-CoA reductase: LA20249_05665.
2-Succinylbenzoate <=> 2-Succinylbenzoyl-CoA. ATP + 2-Succinylbenzoate + CoA <=> AMP + Diphosphate + 2-Succinylbenzoyl-CoA (R04030, EC 6.2.1.26). Catalysed by o-succinylbenzoate---CoA ligase: LA20249_10010.
1,4-Dihydroxy-2-naphthoyl-CoA <=> 1,4-Dihydroxy-2-naphthoate. 1,4-Dihydroxy-2-naphthoyl-CoA + H2O <=> 1,4-Dihydroxy-2-naphthoate + CoA (R07262, EC 3.1.2.28). Catalysed by 1,4-dihydroxy-2-naphthoyl-CoA hydrolase: LA20249_10015.
Pyruvate <=> (S)-2-Acetolactate. (S)-2-Acetolactate + CO2 <=> 2 Pyruvate (R00226, EC 2.2.1.6). Catalysed by acetolactate synthase I/II/III large subunit: LA20249_10285.
3-Methyl-2-oxobutanoic acid <=> L-Valine. L-Valine + 2-Oxoglutarate <=> 3-Methyl-2-oxobutanoic acid + L-Glutamate (R01214, EC 2.6.1.42). Catalysed by branched-chain amino acid aminotransferase: LA20249_05645.
2-Oxobutanoate <=> (S)-2-Aceto-2-hydroxybutanoate. Pyruvate + 2-Oxobutanoate <=> (S)-2-Aceto-2-hydroxybutanoate + CO2 (R08648, EC 2.2.1.6). Catalysed by acetolactate synthase I/II/III large subunit: LA20249_10285.
(S)-3-Methyl-2-oxopentanoic acid <=> L-Isoleucine. L-Isoleucine + 2-Oxoglutarate <=> (S)-3-Methyl-2-oxopentanoic acid + L-Glutamate (R02199, EC 2.6.1.42). Catalysed by branched-chain amino acid aminotransferase: LA20249_05645.
2-Phosphoglycolate <=> Glycolate. 2-Phosphoglycolate + H2O <=> Glycolate + Orthophosphate (R01334, EC 3.1.3.18). Catalysed by phosphoglycolate phosphatase: LA20249_06510, LA20249_06940.
Glycine <=> L-Serine. 5,10-Methylenetetrahydrofolate + Glycine + H2O <=> Tetrahydrofolate + L-Serine (R00945, EC 2.1.2.1). Catalysed by glycine hydroxymethyltransferase: glyA (LA20249_01315).
Glycine <=> Ammonia. Glycine + Tetrahydrofolate + NAD+ <=> 5,10-Methylenetetrahydrofolate + Ammonia + CO2 + NADH + H+ (R01221, EC 1.4.1.27). Catalysed by dihydrolipoyl dehydrogenase: LA20249_01790.
1,4-Dihydroxy-2-naphthoate + all-trans-Polyprenyl diphosphate <=> Demethylmenaquinol. all-trans-Polyprenyl diphosphate + 1,4-Dihydroxy-2-naphthoate <=> Demethylmenaquinol + Diphosphate + CO2 (R10757, EC 2.5.1.74). Catalysed by 1,4-dihydroxy-2-naphthoate polyprenyltransferase: LA20249_04505, LA20249_08145, LA20249_09380.
Demethylmenaquinol <=> Menaquinol. Demethylmenaquinol + S-Adenosyl-L-methionine <=> Menaquinol + S-Adenosyl-L-homocysteine (R09736, EC 2.1.1.163). Catalysed by demethylmenaquinone methyltransferase / 2-methoxy-6-polyprenyl-1,4-benzoquinol methylase: LA20249_07285.
2-Methoxy-6-all-trans-polyprenyl-1,4-benzoquinol <=> 5-Methoxy-2-methyl-3-(all-trans-polyprenyl)benzene-1,4-diol. S-Adenosyl-L-methionine + 2-Methoxy-6-all-trans-polyprenyl-1,4-benzoquinol <=> S-Adenosyl-L-homocysteine + 5-Methoxy-2-methyl-3-(all-trans-polyprenyl)benzene-1,4-diol (R09737, EC 2.1.1.201). Catalysed by demethylmenaquinone methyltransferase / 2-methoxy-6-polyprenyl-1,4-benzoquinol methylase: LA20249_07285.
D-Fructose 6-phosphate <=> D-Mannose 6-phosphate. D-Mannose 6-phosphate <=> D-Fructose 6-phosphate (R00772, EC 5.3.1.8). Catalysed by mannose-6-phosphate isomerase: LA20249_11150.
D-Glyceraldehyde 3-phosphate + Pyruvate <=> 1-Deoxy-D-xylulose 5-phosphate. Pyruvate + D-Glyceraldehyde 3-phosphate <=> 1-Deoxy-D-xylulose 5-phosphate + CO2 (R05636, EC 2.2.1.7). Catalysed by 1-deoxy-D-xylulose-5-phosphate synthase: LA20249_08230.
L-Methionine <=> S-Adenosyl-L-methionine. Orthophosphate + Diphosphate + S-Adenosyl-L-methionine <=> ATP + L-Methionine + H2O (R00177, EC 2.5.1.6). Catalysed by S-adenosylmethionine synthetase: LA20249_04650.
Ammonia <=> L-Glutamine. ATP + L-Glutamate + Ammonia <=> ADP + Orthophosphate + L-Glutamine (R00253, EC 6.3.1.2). Catalysed by glutamine synthetase: LA20249_04560.
L-Glutamine <=> Carbamoyl phosphate. 2 ATP + L-Glutamine + HCO3- + H2O <=> 2 ADP + Orthophosphate + L-Glutamate + Carbamoyl phosphate (R00575, EC 6.3.5.5). Catalysed by carbamoyl-phosphate synthase large subunit: LA20249_02850, LA20249_09350; carbamoyl-phosphate synthase small subunit: LA20249_02855, LA20249_09345.
Chorismate <=> Prephenate (R01715, EC 5.4.99.5). Catalysed by chorismate mutase: LA20249_01075.
trans,trans-Farnesyl diphosphate <=> di-trans,poly-cis-Undecaprenyl diphosphate. trans,trans-Farnesyl diphosphate + 8 Isopentenyl diphosphate <=> di-trans,poly-cis-Undecaprenyl diphosphate + 8 Diphosphate (R06447, EC 2.5.1.31). Catalysed by undecaprenyl diphosphate synthase: LA20249_03830.
cis-beta-D-Glucosyl-2-hydroxycinnamate <=> cis-2-Hydroxycinnamate. cis-beta-D-Glucosyl-2-hydroxycinnamate + H2O <=> cis-2-Hydroxycinnamate + D-Glucose (R04998, EC 3.2.1.21). Catalysed by beta-glucosidase: LA20249_00795.
Malonyl-CoA <=> Dodecanoyl-[acyl-carrier protein]. Malonyl-CoA + Acetyl-CoA <=> Dodecanoyl-[acyl-carrier protein] (R11671). Catalysed by 3-oxoacyl-[acyl-carrier protein] reductase: LA20249_05130.
Phosphoenolpyruvate + Glycerone <=> Pyruvate + Glycerone phosphate (R01012, EC 2.7.1.121). Catalysed by phosphoenolpyruvate---glycerone phosphotransferase subunit DhaK: LA20249_02060.
Pyruvate <=> Phosphoenolpyruvate. ATP + Pyruvate + H2O <=> AMP + Phosphoenolpyruvate + Orthophosphate (R00199, EC 2.7.9.2). Catalysed by pyruvate, water dikinase: LA20249_02805.
Pyruvate <=> Phosphoenolpyruvate. ATP + Pyruvate <=> ADP + Phosphoenolpyruvate (R00200, EC 2.7.1.40). Catalysed by pyruvate kinase: LA20249_02320.
Pyruvate <=> Acetyl-CoA. Pyruvate + CoA + NAD+ <=> Acetyl-CoA + CO2 + NADH + H+ (R00209, EC 1.2.1.104). Catalysed by pyruvate dehydrogenase E1 component subunit alpha: LA20249_01775; pyruvate dehydrogenase E1 component subunit beta: LA20249_01780; dihydrolipoyl dehydrogenase: LA20249_01790; pyruvate dehydrogenase E2 component (dihydrolipoyllysine-residue acetyltransferase): LA20249_01785.
Dimethylallyl diphosphate <=> tRNA containing 6-isopentenyladenosine. Dimethylallyl diphosphate + tRNA adenine <=> Diphosphate + tRNA containing 6-isopentenyladenosine (R01122, EC 2.5.1.75). Catalysed by tRNA dimethylallyltransferase: LA20249_04180.
Menaquinone <=> Menaquinol. Menaquinone + H+ + NADH <=> Menaquinol + NAD+ (R02964, EC 1.6.5.2). Catalysed by NAD(P)H dehydrogenase (quinone): LA20249_02765, LA20249_08370.
Phylloquinol <=> Phylloquinone. Phylloquinone + NADH + H+ <=> Phylloquinol + NAD+ (R03816, EC 1.6.5.2). Catalysed by NAD(P)H dehydrogenase (quinone): LA20249_02765, LA20249_08370.
(S)-2-Acetolactate <=> (R)-Acetoin. (S)-2-Acetolactate <=> (R)-Acetoin + CO2 (R02948, EC 4.1.1.5). Catalysed by acetolactate decarboxylase: LA20249_10280.
2-Oxoglutarate <=> Succinyl-CoA. 2-Oxoglutarate + CoA + NAD+ <=> Succinyl-CoA + CO2 + NADH + H+ (R08549, EC 1.2.1.105). Catalysed by dihydrolipoyl dehydrogenase: LA20249_01790.
L-Glutamate <=> L-Glutamyl 5-phosphate. ATP + L-Glutamate <=> ADP + L-Glutamyl 5-phosphate (R00239, EC 2.7.2.11). Catalysed by glutamate 5-kinase: LA20249_09980.
3-Phospho-D-glycerate <=> 3-Phospho-D-glyceroyl phosphate. ATP + 3-Phospho-D-glycerate <=> ADP + 3-Phospho-D-glyceroyl phosphate (R01512, EC 2.7.2.3). Catalysed by phosphoglycerate kinase: LA20249_04860.
3-Phospho-D-glycerate <=> 3-Phosphonooxypyruvate. 3-Phospho-D-glycerate + NAD+ <=> 3-Phosphonooxypyruvate + NADH + H+ (R01513, EC 1.1.1.95). Catalysed by D-3-phosphoglycerate dehydrogenase / 2-oxoglutarate reductase: LA20249_09305.
L-Serine <=> Pyruvate. L-Serine <=> Pyruvate + Ammonia (R00220, EC 4.3.1.19). Catalysed by threonine dehydratase: LA20249_04355.
L-Cystathionine <=> L-Homocysteine. L-Cystathionine + H2O <=> L-Homocysteine + Ammonia + Pyruvate (R01286, EC 4.4.1.13). Catalysed by cysteine-S-conjugate beta-lyase: LA20249_04015; cysteine-S-conjugate beta-lyase: LA20249_01215.
2-Oxo-5-methylthiopentanoic acid <=> Homomethionine. 2-Oxo-5-methylthiopentanoic acid + L-Amino acid <=> Homomethionine + 2-Oxo acid (R08622, EC 2.6.1.-). Catalysed by branched-chain amino acid aminotransferase: LA20249_05645.
L-Homocysteine <=> L-Methionine. S-Methyl-L-methionine + L-Homocysteine <=> 2 L-Methionine (R11063, EC 2.1.1.10). Catalysed by homocysteine S-methyltransferase: LA20249_09240.
D-Glycerate <=> 2-Phospho-D-glycerate. D-Glycerate + ATP <=> 2-Phospho-D-glycerate + ADP (R08572, EC 2.7.1.165). Catalysed by glycerate 2-kinase: LA20249_02140, LA20249_09785.
2-Phospho-D-glycerate <=> Phosphoenolpyruvate. 2-Phospho-D-glycerate <=> Phosphoenolpyruvate + H2O (R00658, EC 4.2.1.11). Catalysed by enolase 1/2/3: LA20249_04850.
2-Phospho-D-glycerate <=> 3-Phospho-D-glycerate (R01518, EC 5.4.2.11). Catalysed by 2,3-bisphosphoglycerate-dependent phosphoglycerate mutase: gpmA (LA20249_10150), LA20249_10925.
Ammonia <=> L-Glutamine. L-Glutamine + H2O <=> L-Glutamate + Ammonia (R00256, EC 3.5.1.2, 6.3.5.5). Catalysed by carbamoyl-phosphate synthase large subunit: LA20249_02850, LA20249_09350; carbamoyl-phosphate synthase small subunit: LA20249_02855, LA20249_09345; phosphoribosylformylglycinamidine synthase subunit PurQ / glutaminase: LA20249_03900.
L-Proline <=> (S)-1-Pyrroline-5-carboxylate. L-Proline + NAD+ <=> (S)-1-Pyrroline-5-carboxylate + NADH + H+ (R01248, EC 1.5.1.2). Catalysed by pyrroline-5-carboxylate reductase: LA20249_08095.
L-Proline <=> (S)-1-Pyrroline-5-carboxylate. L-Proline + NADP+ <=> (S)-1-Pyrroline-5-carboxylate + NADPH + H+ (R01251, EC 1.5.1.2). Catalysed by pyrroline-5-carboxylate reductase: LA20249_08095.
ATP + Glycerol <=> ADP + sn-Glycerol 3-phosphate (R00847, EC 2.7.1.30). Catalysed by glycerol kinase: LA20249_06005, LA20249_06010, LA20249_06530.
Phosphatidate <=> CDP-diacylglycerol. CTP + Phosphatidate <=> Diphosphate + CDP-diacylglycerol (R01799, EC 2.7.7.41). Catalysed by phosphatidate cytidylyltransferase: LA20249_03825.
Phosphatidate <=> 1-Acyl-sn-glycerol 3-phosphate. Phosphatidate + CoA <=> 1-Acyl-sn-glycerol 3-phosphate + Acyl-CoA (R02241, EC 2.3.1.51). Catalysed by 1-acyl-sn-glycerol-3-phosphate acyltransferase: LA20249_03865.
1,2-Diacyl-sn-glycerol <=> Phosphatidate. ATP + 1,2-Diacyl-sn-glycerol <=> ADP + Phosphatidate (R02240, EC 2.7.1.107). Catalysed by diacylglycerol kinase (ATP): LA20249_05835.
L-Glutamate 5-semialdehyde <=> L-Glutamyl 5-phosphate. L-Glutamate 5-semialdehyde + Orthophosphate + NADP+ <=> L-Glutamyl 5-phosphate + NADPH + H+ (R03313, EC 1.2.1.41). Catalysed by glutamate-5-semialdehyde dehydrogenase: LA20249_09970.
L-Ornithine <=> Putrescine. L-Ornithine <=> Putrescine + CO2 (R00670, EC 4.1.1.17). Catalysed by ornithine decarboxylase: LA20249_09955.
sn-Glycerol 3-phosphate <=> Glycerone phosphate. sn-Glycerol 3-phosphate + FAD <=> Glycerone phosphate + FADH2 (R00848, EC 1.1.5.3). Catalysed by glycerol-3-phosphate dehydrogenase: LA20249_06300.
sn-Glycerol 3-phosphate <=> 1-Acyl-sn-glycerol 3-phosphate. Acyl phosphate + sn-Glycerol 3-phosphate <=> 1-Acyl-sn-glycerol 3-phosphate + Orthophosphate (R12241, EC 2.3.1.275). Catalysed by acyl phosphate:glycerol-3-phosphate acyltransferase: LA20249_02525.
D-Ribulose 5-phosphate <=> D-Xylulose 5-phosphate (R01529, EC 5.1.3.1). Catalysed by ribulose-phosphate 3-epimerase: LA20249_04035.
2-Polyprenyl-6-methoxy-1,4-benzoquinone <=> 2-Polyprenyl-3-methyl-6-methoxy-1,4-benzoquinone. 2-Polyprenyl-6-methoxy-1,4-benzoquinone + S-Adenosyl-L-methionine <=> 2-Polyprenyl-3-methyl-6-methoxy-1,4-benzoquinone + S-Adenosyl-L-homocysteine (R08774). Catalysed by demethylmenaquinone methyltransferase / 2-methoxy-6-polyprenyl-1,4-benzoquinol methylase: LA20249_07285.
D-Fructose 6-phosphate <=> D-Fructose 1,6-bisphosphate. ATP + D-Fructose 6-phosphate <=> ADP + D-Fructose 1,6-bisphosphate (R00756, EC 2.7.1.11). Catalysed by 6-phosphofructokinase 1: LA20249_02315.
D-Fructose 1,6-bisphosphate <=> Glycerone phosphate + D-Glyceraldehyde 3-phosphate (R01068, EC 4.1.2.13). Catalysed by fructose-bisphosphate aldolase, class II: LA20249_05710.
D-Glyceraldehyde 3-phosphate <=> Glycerone phosphate (R01015, EC 5.3.1.1). Catalysed by triosephosphate isomerase (TIM): LA20249_04855.
D-Glyceraldehyde 3-phosphate + D-Fructose 6-phosphate <=> D-Erythrose 4-phosphate + D-Xylulose 5-phosphate. D-Fructose 6-phosphate + D-Glyceraldehyde 3-phosphate <=> D-Erythrose 4-phosphate + D-Xylulose 5-phosphate (R01067, EC 2.2.1.1). Catalysed by transketolase: LA20249_06535, LA20249_06540, LA20249_07815.
D-Glyceraldehyde 3-phosphate + Sedoheptulose 7-phosphate <=> D-Xylulose 5-phosphate + D-Ribose 5-phosphate. Sedoheptulose 7-phosphate + D-Glyceraldehyde 3-phosphate <=> D-Ribose 5-phosphate + D-Xylulose 5-phosphate (R01641, EC 2.2.1.1). Catalysed by transketolase: LA20249_06535, LA20249_06540, LA20249_07815.
D-Ribose 5-phosphate <=> 5-Phospho-alpha-D-ribose 1-diphosphate. ATP + D-Ribose 5-phosphate <=> AMP + 5-Phospho-alpha-D-ribose 1-diphosphate (R01049, EC 2.7.6.1). Catalysed by ribose-phosphate pyrophosphokinase: LA20249_06315, LA20249_06995.
D-Ribose 5-phosphate <=> D-Ribulose 5-phosphate (R01056, EC 5.3.1.6). Catalysed by ribose 5-phosphate isomerase A: LA20249_08525, LA20249_10955.
D-Fructose 6-phosphate <=> D-Fructose 1,6-bisphosphate. D-Fructose 1,6-bisphosphate + H2O <=> D-Fructose 6-phosphate + Orthophosphate (R00762, EC 3.1.3.11). Catalysed by fructose-1,6-bisphosphatase III: LA20249_07300.
2-Oxoadipate <=> Glutaryl-CoA. 2-Oxoadipate + CoA + NAD+ <=> Glutaryl-CoA + CO2 + NADH + H+ (R01933, EC 1.2.1.-). Catalysed by dihydrolipoyl dehydrogenase: LA20249_01790.
(S)-Malate <=> Fumarate. (S)-Malate <=> Fumarate + H2O (R01082, EC 4.2.1.2). Catalysed by fumarate hydratase, class II: LA20249_10740.
D-Glucose 1-phosphate <=> alpha-D-Glucose 6-phosphate (R00959, EC 5.4.2.2). Catalysed by phosphoglucomutase: LA20249_04990.
alpha-D-Glucose 6-phosphate <=> beta-D-Glucose 6-phosphate (R02739, EC 5.3.1.9). Catalysed by glucose-6-phosphate isomerase: pgi (LA20249_00845).
beta-D-Glucose 6-phosphate <=> D-Glucono-1,5-lactone 6-phosphate. beta-D-Glucose 6-phosphate + NADP+ <=> D-Glucono-1,5-lactone 6-phosphate + NADPH + H+ (R02736, EC 1.1.1.363, 1.1.1.49). Catalysed by glucose-6-phosphate 1-dehydrogenase: LA20249_00080.
D-Glucono-1,5-lactone 6-phosphate <=> 6-Phospho-D-gluconate. D-Glucono-1,5-lactone 6-phosphate + H2O <=> 6-Phospho-D-gluconate (R02035, EC 3.1.1.31). Catalysed by 6-phosphogluconolactonase: LA20249_05165, LA20249_09315.
6-Phospho-D-gluconate <=> D-Ribulose 5-phosphate. 6-Phospho-D-gluconate + NADP+ <=> D-Ribulose 5-phosphate + CO2 + NADPH + H+ (R01528, EC 1.1.1.44). Catalysed by 6-phosphogluconate dehydrogenase: LA20249_01035, LA20249_04285, LA20249_06915.
6-Phospho-D-gluconate <=> D-Ribulose 5-phosphate. 6-Phospho-D-gluconate + NAD+ <=> D-Ribulose 5-phosphate + CO2 + NADH + H+ (R10221, EC 1.1.1.343). Catalysed by 6-phosphogluconate dehydrogenase: LA20249_01035, LA20249_04285, LA20249_06915.
beta-D-Glucose 6-phosphate <=> D-Glucono-1,5-lactone 6-phosphate. beta-D-Glucose 6-phosphate + NAD+ <=> D-Glucono-1,5-lactone 6-phosphate + NADH + H+ (R10907, EC 1.1.1.363). Catalysed by glucose-6-phosphate 1-dehydrogenase: LA20249_00080.
alpha-D-Glucose 6-phosphate <=> beta-D-Fructose 6-phosphate (R02740, EC 5.3.1.9). Catalysed by glucose-6-phosphate isomerase: pgi.
alpha-D-Glucose 6-phosphate <=> D-Fructose 6-phosphate (R13199, EC 5.3.1.9). Catalysed by glucose-6-phosphate isomerase: pgi.
D-Glucose 1-phosphate <=> D-Glucose 6-phosphate (R08639, EC 5.4.2.2). Catalysed by phosphoglucomutase: LA20249_04990.
D-Glucose 6-phosphate <=> D-Glucose. ATP + D-Glucose <=> ADP + D-Glucose 6-phosphate (R00299, EC 2.7.1.2). Catalysed by glucokinase: LA20249_04195.
D-Gluconic acid <=> 6-Phospho-D-gluconate. ATP + D-Gluconic acid <=> ADP + 6-Phospho-D-gluconate (R01737, EC 2.7.1.12). Catalysed by gluconokinase: LA20249_01040.
D-Glucose 6-phosphate <=> D-Fructose 6-phosphate (R00771, EC 5.3.1.9). Catalysed by glucose-6-phosphate isomerase: pgi.
1D-myo-Inositol 3-phosphate <=> myo-Inositol. 1D-myo-Inositol 3-phosphate + H2O <=> myo-Inositol + Orthophosphate (R01187, EC 3.1.3.25). Catalysed by myo-inositol-1(or 4)-monophosphatase: LA20249_01800.
Starch <=> Maltose + Dextrin. Starch <=> Dextrin + Maltose (R02112, EC 3.2.1.133). Catalysed by cyclomaltodextrinase / maltogenic alpha-amylase / neopullulanase: LA20249_03580.
Maltodextrin <=> Maltose. Maltodextrin + H2O <=> Maltose (R11262, EC 3.2.1.133). Catalysed by cyclomaltodextrinase / maltogenic alpha-amylase / neopullulanase: LA20249_03580.
L-Threonine <=> 2-Oxobutanoate. L-Threonine <=> 2-Oxobutanoate + Ammonia (R00996, EC 4.3.1.19). Catalysed by threonine dehydratase: LA20249_04355.
Penicillin <=> 6-Aminopenicillanate. Penicillin + H2O <=> Carboxylate + 6-Aminopenicillanate (R02170, EC 3.5.1.11). Catalysed by penicillin V amidase: LA20249_09720.
Penicillin <=> Penicilloic acid. Penicillin + H2O <=> Penicilloic acid (R06363, EC 3.5.2.6). Catalysed by beta-lactamase class A: LA20249_08955.
Aminofructose 6-phosphate <=> Iminoerythrose 4-phosphate. Aminofructose 6-phosphate + D-Ribose 5-phosphate <=> Iminoerythrose 4-phosphate + Sedoheptulose 7-phosphate (R06590, EC 2.2.1.1). Catalysed by transketolase: LA20249_06535, LA20249_06540, LA20249_07815.
AMP <=> ADP. ATP + AMP <=> 2 ADP (R00127, EC 2.7.4.3). Catalysed by adenylate kinase: LA20249_10610.
IMP <=> 1-(5'-Phosphoribosyl)-5-formamido-4-imidazolecarboxamide. IMP + H2O <=> 1-(5'-Phosphoribosyl)-5-formamido-4-imidazolecarboxamide (R01127, EC 3.5.4.10). Catalysed by phosphoribosylaminoimidazolecarboxamide formyltransferase / IMP cyclohydrolase: LA20249_03875.
IMP <=> Xanthosine 5'-phosphate. IMP + NAD+ + H2O <=> Xanthosine 5'-phosphate + NADH + H+ (R01130, EC 1.1.1.205). Catalysed by IMP dehydrogenase: LA20249_07915.
Xanthosine 5'-phosphate <=> Xanthine. Xanthosine 5'-phosphate + Diphosphate <=> Xanthine + 5-Phospho-alpha-D-ribose 1-diphosphate (R02142, EC 2.4.2.22, 2.4.2.8). Catalysed by hypoxanthine phosphoribosyltransferase: LA20249_10410; xanthine phosphoribosyltransferase: LA20249_05880.
L-Asparagine <=> L-Aspartate. ATP + L-Aspartate + Ammonia <=> AMP + Diphosphate + L-Asparagine (R00483, EC 6.3.1.1). Catalysed by aspartate--ammonia ligase: LA20249_09295.
L-Asparagine <=> L-Aspartate. ATP + L-Aspartate + L-Glutamine + H2O <=> AMP + Diphosphate + L-Asparagine + L-Glutamate (R00578, EC 6.3.5.4). Catalysed by asparagine synthase (glutamine-hydrolysing): LA20249_09825.
(S)-Lactate <=> Pyruvate. (S)-Lactate + NAD+ <=> Pyruvate + NADH + H+ (R00703, EC 1.1.1.27). Catalysed by L-lactate dehydrogenase: LA20249_10370.
Ethanol <=> Acetaldehyde. Ethanol + NAD+ <=> Acetaldehyde + NADH + H+ (R00754, EC 1.1.1.1). Catalysed by acetaldehyde dehydrogenase / alcohol dehydrogenase: LA20249_00585.
5-Phosphoribosylamine <=> 5-Phospho-alpha-D-ribose 1-diphosphate. 5-Phosphoribosylamine + Diphosphate + L-Glutamate <=> L-Glutamine + 5-Phospho-alpha-D-ribose 1-diphosphate + H2O (R01072, EC 2.4.2.14). Catalysed by amidophosphoribosyltransferase: LA20249_03890.
L-Leucine <=> 4-Methyl-2-oxopentanoate. L-Leucine + 2-Oxoglutarate <=> 4-Methyl-2-oxopentanoate + L-Glutamate (R01090, EC 2.6.1.42). Catalysed by branched-chain amino acid aminotransferase: LA20249_05645.
alpha-D-Glucose <=> beta-D-Glucose (R01602, EC 5.1.3.3). Catalysed by aldose 1-epimerase: LA20249_02230, LA20249_03555.
beta-D-Glucose <=> beta-D-Glucose 6-phosphate. ATP + beta-D-Glucose <=> ADP + beta-D-Glucose 6-phosphate (R01600, EC 2.7.1.2). Catalysed by glucokinase: LA20249_04195.
Apo-[acyl-carrier protein] <=> Acyl-carrier protein. CoA + Apo-[acyl-carrier protein] <=> Adenosine 3',5'-bisphosphate + Acyl-carrier protein (R01625, EC 2.7.8.7). Catalysed by holo-[acyl-carrier protein] synthase: LA20249_06235.
alpha-D-Glucose <=> alpha-D-Glucose 6-phosphate. ATP + alpha-D-Glucose <=> ADP + alpha-D-Glucose 6-phosphate (R01786, EC 2.7.1.2). Catalysed by glucokinase: LA20249_04195.
Prunasin <=> Mandelonitrile. Prunasin + H2O <=> Mandelonitrile + D-Glucose (R02558, EC 3.2.1.21). Catalysed by beta-glucosidase: LA20249_00795.
N6-Acetyl-LL-2,6-diaminoheptanedioate <=> LL-2,6-Diaminoheptanedioate. N6-Acetyl-LL-2,6-diaminoheptanedioate + H2O <=> Acetate + LL-2,6-Diaminoheptanedioate (R02733, EC 3.5.1.47). Catalysed by N-acetyldiaminopimelate deacetylase: LA20249_04705.
Prunasin <=> Amygdalin. Prunasin + D-Glucose <=> Amygdalin + H2O (R02985, EC 3.2.1.21). Catalysed by beta-glucosidase: LA20249_00795.
5'-Phosphoribosylglycinamide <=> 5'-Phosphoribosyl-N-formylglycinamide. 10-Formyltetrahydrofolate + 5'-Phosphoribosylglycinamide <=> Tetrahydrofolate + 5'-Phosphoribosyl-N-formylglycinamide (R04325, EC 2.1.2.2). Catalysed by phosphoribosylglycinamide formyltransferase 1: LA20249_03880.
5'-Phosphoribosyl-N-formylglycinamide <=> 2-(Formamido)-N1-(5'-phosphoribosyl)acetamidine. ATP + 5'-Phosphoribosyl-N-formylglycinamide + L-Glutamine + H2O <=> ADP + Orthophosphate + 2-(Formamido)-N1-(5'-phosphoribosyl)acetamidine + L-Glutamate (R04463, EC 6.3.5.3). Catalysed by phosphoribosylformylglycinamidine synthase subunit PurS: LA20249_03905; phosphoribosylformylglycinamidine synthase subunit PurQ / glutaminase: LA20249_03900; phosphoribosylformylglycinamidine synthase subunit PurL: LA20249_03895.
2-(Formamido)-N1-(5'-phosphoribosyl)acetamidine <=> Aminoimidazole ribotide. ATP + 2-(Formamido)-N1-(5'-phosphoribosyl)acetamidine <=> ADP + Orthophosphate + Aminoimidazole ribotide (R04208, EC 6.3.3.1). Catalysed by phosphoribosylformylglycinamidine cyclo-ligase: LA20249_03885.
Aminoimidazole ribotide <=> 5-Carboxyamino-1-(5-phospho-D-ribosyl)imidazole. ATP + Aminoimidazole ribotide + HCO3- <=> ADP + Orthophosphate + 5-Carboxyamino-1-(5-phospho-D-ribosyl)imidazole (R07404, EC 6.3.4.18). Catalysed by 5-(carboxyamino)imidazole ribonucleotide synthase: LA20249_03915, LA20249_05875.
5-Carboxyamino-1-(5-phospho-D-ribosyl)imidazole <=> 1-(5-Phospho-D-ribosyl)-5-amino-4-imidazolecarboxylate (R07405, EC 5.4.99.18). Catalysed by 5-(carboxyamino)imidazole ribonucleotide mutase: LA20249_03920.
1-(5-Phospho-D-ribosyl)-5-amino-4-imidazolecarboxylate <=> 1-(5'-Phosphoribosyl)-5-amino-4-(N-succinocarboxamide)-imidazole. ATP + 1-(5-Phospho-D-ribosyl)-5-amino-4-imidazolecarboxylate + L-Aspartate <=> ADP + Orthophosphate + 1-(5'-Phosphoribosyl)-5-amino-4-(N-succinocarboxamide)-imidazole (R04591, EC 6.3.2.6). Catalysed by phosphoribosylaminoimidazole-succinocarboxamide synthase: LA20249_03910.
1-(5'-Phosphoribosyl)-5-amino-4-(N-succinocarboxamide)-imidazole <=> 1-(5'-Phosphoribosyl)-5-amino-4-imidazolecarboxamide. 1-(5'-Phosphoribosyl)-5-amino-4-(N-succinocarboxamide)-imidazole <=> Fumarate + 1-(5'-Phosphoribosyl)-5-amino-4-imidazolecarboxamide (R04559, EC 4.3.2.2). Catalysed by adenylosuccinate lyase: LA20249_05870.
1-(5'-Phosphoribosyl)-5-amino-4-imidazolecarboxamide <=> 1-(5'-Phosphoribosyl)-5-formamido-4-imidazolecarboxamide. 10-Formyltetrahydrofolate + 1-(5'-Phosphoribosyl)-5-amino-4-imidazolecarboxamide <=> Tetrahydrofolate + 1-(5'-Phosphoribosyl)-5-formamido-4-imidazolecarboxamide (R04560, EC 2.1.2.3). Catalysed by phosphoribosylaminoimidazolecarboxamide formyltransferase / IMP cyclohydrolase: LA20249_03875.
N6-Acetyl-LL-2,6-diaminoheptanedioate <=> N-Acetyl-L-2-amino-6-oxopimelate. N6-Acetyl-LL-2,6-diaminoheptanedioate + 2-Oxoglutarate <=> N-Acetyl-L-2-amino-6-oxopimelate + L-Glutamate (R04467, EC 2.6.1.-). Catalysed by aminotransferase: LA20249_04690, LA20249_05955.
2-Octaprenyl-6-methoxy-1,4-benzoquinone <=> 2-Octaprenyl-3-methyl-6-methoxy-1,4-benzoquinone. 2-Octaprenyl-6-methoxy-1,4-benzoquinone + S-Adenosyl-L-methionine <=> 2-Octaprenyl-3-methyl-6-methoxy-1,4-benzoquinone + S-Adenosyl-L-homocysteine (R04990). Catalysed by demethylmenaquinone methyltransferase / 2-methoxy-6-polyprenyl-1,4-benzoquinol methylase: LA20249_07285.
Links Sinigrin and Sinigrin-6-phosphate. Sinigrin + Protein N(pi)-phospho-L-histidine <=> Sinigrin-6-phosphate + Protein histidine (R13791, EC 2.7.1.-). Catalysed by beta-glucoside PTS system EIICBA component: LA20249_00985, LA20249_01330, LA20249_03005, LA20249_06565, LA20249_06960, LA20249_10235, LA20249_10680.
UDP-glucose <=> D-Glucose 1-phosphate. UTP + D-Glucose 1-phosphate <=> Diphosphate + UDP-glucose (R00289, EC 2.7.7.9). Catalysed by UTP--glucose-1-phosphate uridylyltransferase: LA20249_05680.
D-Fructose <=> D-Fructose 6-phosphate. ATP + D-Fructose <=> ADP + D-Fructose 6-phosphate (R00760, EC 2.7.1.4). Catalysed by fructokinase: LA20249_07950.
Sucrose <=> D-Fructose. Sucrose + H2O <=> D-Fructose + D-Glucose (R00801, EC 3.2.1.20, 3.2.1.26). Catalysed by alpha-glucosidase: LA20249_03570, LA20249_03605; beta-fructofuranosidase: LA20249_05600.
Enzyme N6-(dihydrolipoyl)lysine + NAD+ <=> Enzyme N6-(lipoyl)lysine + NADH + H+ (R07618, EC 1.8.1.4). Catalysed by dihydrolipoyl dehydrogenase: LA20249_01790.
Sinigrin-6-phosphate + H2O <=> Allyl isothiocyanate + Sulfate + D-Glucose 6-phosphate (R13792, EC 3.2.1.86). Catalysed by 6-phospho-beta-glucosidase: LA20249_01335, LA20249_01975, LA20249_01980, LA20249_03000, LA20249_03495, LA20249_06645, LA20249_06955, LA20249_07685, LA20249_08840, LA20249_09515, LA20249_09685.

Modules complete in this genome
Cysteine biosynthesis, serine => cysteine (M00021)
Riboflavin biosynthesis, plants and bacteria, GTP => riboflavin/FMN/FAD (M00125)
C10-C20 isoprenoid biosynthesis, bacteria (M00364)
Threonine biosynthesis, aspartate => homoserine => threonine (M00018)

Related pathways
Glycolysis / Gluconeogenesis; Citrate cycle (TCA cycle); Pentose phosphate pathway; Ascorbate and aldarate metabolism; Ubiquinone and other terpenoid-quinone biosynthesis; Arginine biosynthesis; Purine metabolism; Alanine, aspartate and glutamate metabolism; Glycine, serine and threonine metabolism; Monobactam biosynthesis; Cysteine and methionine metabolism; Valine, leucine and isoleucine degradation; Valine, leucine and isoleucine biosynthesis; Lysine biosynthesis; Penicillin and cephalosporin biosynthesis; Carbapenem biosynthesis; Tryptophan metabolism; Phosphonate and phosphinate metabolism; Cyanoamino acid metabolism; Starch and sucrose metabolism; Streptomycin biosynthesis; Glycerophospholipid metabolism; Glyoxylate and dicarboxylate metabolism; Butanoate metabolism; Riboflavin metabolism; Pantothenate and CoA biosynthesis; Porphyrin metabolism; Terpenoid backbone biosynthesis; Biosynthesis of various plant secondary metabolites
